Vitamin B6 metabolism in Veillonella seminalis
Subsystem of 1502943.3 (emmamglass/ProbioticsAndWomensHealth), a genome-scale metabolic model of Veillonella seminalis. It holds 6 reactions and 3 genes.
The model file names no subsystems; reactions are grouped by the subsystem or pathway that their identifiers have in BiGG, VMH, KEGG or MetaCyc, so a group may be only a fragment of its pathway.
The model names genes by KEGG entries, such as vdn:NCTC11831_00594. These are probably homologs, not this organism's own genes.

reaction | equation | compartment | EC | gene rule | PMID
O-Phospho-4-hydroxy-L-threonine phospho-lyase (adding water) | 4-(Phosphonooxy)-threonine + H2O → 4-Hydroxy-L-threonine + Phosphate | cytosol | 4.2.3.1 | vdn:NCTC11831_00594 | -
NAD-dependent threonine 4-phosphate dehydrogenase | NAD + 4-(Phosphonooxy)-threonine ⇌ 2-Amino-3-oxo-4-phosphonooxybutyrate + NADH + H+ | cytosol | 1.1.1.262 | rhj:HZY79_12550 | -
rxn05116 | H+ + 2-Amino-3-oxo-4-phosphonooxybutyrate → 3-Amino-2-oxopropyl phosphate + CO2 | cytosol | - | rhj:HZY79_12550 | -
Rxnbwi-11.D | Pyridoxal + ATP ⇌ Pyridoxal phosphate + ADP + H+ | cytosol | 2.7.1.35 | vat:B7L28_02495 | -
2.7.1.35 (Plastidal) | Pyridoxol + ATP ⇌ Pyridoxine phosphate + ADP + H+ | cytosol | 2.7.1.-, 2.7.1.35 | vat:B7L28_02495 | -
2.7.1.35 (Plastidal) | PM + ATP ⇌ Pyridoxamine phosphate + ADP + H+ | cytosol | 2.7.1.35 | vat:B7L28_02495 | -